The Consensus Genome-Scale Metabolic Model of Yeast (hongzhonglu/digital_cell_course): Ubiquinone and other terpenoid-quinone biosynthesis
Organism: Saccharomyces cerevisiae S288C
4 reactions and 2 genes.

- 3-hexaprenyl-4-hydroxybenzoic acid + 0.5 oxygen → 3-hexaprenyl-4,5-dihydroxybenzoic acid in the cytoplasm. 3-hexaprenyl-4,5-dihydroxybenzoate hydroxylase, encoded by YAH1 or ARH1. PMID 15792955. KEGG R06865; MetaNetX MNXR110601.
- 4-hydroxybenzoyl-CoA + H2O → 4-hydroxybenzoate + CoA + H+ in the mitochondrion. 4-hydroxybenzoate formation, no gene assigned. PMID 11583838. KEGG R01301; MetaNetX MNXR95011.
- geranylgeranyl diphosphate + isopentenyl diphosphate → diphosphate + pentaprenyl diphosphate in the cytoplasm. geranylgeranyltranstransferase, no gene assigned. PMID 15792955. KEGG R07475; MetaNetX MNXR100137.
- chorismate → 4-hydroxybenzoate + pyruvate in the cytoplasm. chorismate pyruvate lyase, no gene assigned. KEGG R01302; MetaNetX MNXR96711.